Pathway: Methane metabolism - Shinella sp. XGS7
KEGG pathway shin00680
Organism: Shinella sp. XGS7 (Prokaryotes > Bacteria > Alphaproteobacteria > Shinella)
Derived from the reference map by orthology, which does not show that the pathway is active here.
Only part of this genome's gene assignments is listed here.
Class: Metabolism > Energy metabolism

[Serine biosynthesis, glycerate-3P => serine (module M00020, partly present)]
1) 3-Phospho-D-glycerate => 3-Phosphonooxypyruvate. Reaction R01513.
2) 3-Phosphonooxypyruvate => O-Phospho-L-serine. O-Phospho-L-serine + 2-Oxoglutarate <=> 3-Phosphonooxypyruvate + L-Glutamate (R04173, EC 2.6.1.52). Catalysed by phosphoserine aminotransferase: serC (LHJ69_18095).
3) O-Phospho-L-serine => L-Serine. O-Phospho-L-serine + H2O <=> L-Serine + Orthophosphate (R00582, EC 3.1.3.3). Catalysed by phosphoserine phosphatase: serB (LHJ69_19660).

[Formaldehyde assimilation, ribulose monophosphate pathway (module M00345, partly present)]
1) D-Ribulose 5-phosphate + Formaldehyde => D-arabino-Hex-3-ulose 6-phosphate. Reaction R05338.
2) D-arabino-Hex-3-ulose 6-phosphate => D-Fructose 6-phosphate. Reaction R05339.
3) D-Fructose 6-phosphate => D-Fructose 1,6-bisphosphate. ATP + D-Fructose 6-phosphate <=> ADP + D-Fructose 1,6-bisphosphate (R00756, EC 2.7.1.11). Catalysed by ATP-dependent phosphofructokinase / diphosphate-dependent phosphofructokinase: LHJ69_00730.
4) D-Fructose 1,6-bisphosphate <=> D-Glyceraldehyde 3-phosphate. D-Fructose 1,6-bisphosphate <=> Glycerone phosphate + D-Glyceraldehyde 3-phosphate (R01068, EC 4.1.2.13). Catalysed by fructose-bisphosphate aldolase, class II: fba (LHJ69_08190).

[Further reactions]
Glycine => L-Serine. 5,10-Methylenetetrahydrofolate + Glycine + H2O <=> Tetrahydrofolate + L-Serine (R00945, EC 2.1.2.1). Catalysed by glycine hydroxymethyltransferase: LHJ69_16590.
2-Phospho-D-glycerate <=> Phosphoenolpyruvate. 2-Phospho-D-glycerate <=> Phosphoenolpyruvate + H2O (R00658, EC 4.2.1.11). Catalysed by enolase 1/2/3: eno (LHJ69_17600).
Phosphoenolpyruvate => Oxaloacetate. Orthophosphate + Oxaloacetate <=> H2O + Phosphoenolpyruvate + CO2 (R00345, EC 4.1.1.31). Catalysed by phosphoenolpyruvate carboxylase: ppc (LHJ69_19460).
L-Serine => 5,10-Methylenetetrahydromethanopterin. L-Serine + 5,6,7,8-Tetrahydromethanopterin <=> 5,10-Methylenetetrahydromethanopterin + Glycine + H2O (R09099, EC 2.1.2.1). Catalysed by glycine hydroxymethyltransferase: LHJ69_16590.
2-Phospho-D-glycerate <=> 3-Phospho-D-glycerate (R01518, EC 5.4.2.12). Catalysed by 2,3-bisphosphoglycerate-independent phosphoglycerate mutase: gpmI (LHJ69_02920).
Formate => CO2. Formate + NAD+ <=> H+ + CO2 + NADH (R00519, EC 1.17.1.9). Catalysed by formate dehydrogenase major subunit: fdnG (LHJ69_19890); formate dehydrogenase iron-sulfur subunit: fdxH (LHJ69_19885).
S-(Hydroxymethyl)glutathione => S-Formylglutathione. S-(Hydroxymethyl)glutathione + NAD+ <=> S-Formylglutathione + NADH + H+ (R06983, EC 1.1.1.284). Catalysed by S-(hydroxymethyl)glutathione dehydrogenase / alcohol dehydrogenase: LHJ69_21855.
S-Formylglutathione => Formate. S-Formylglutathione + H2O <=> Formate + Glutathione (R00527, EC 3.1.2.12). Catalysed by S-formylglutathione hydrolase: fghA (LHJ69_21860).
